A KEGG organism pathway
Organism: Neorhizobium sp. NCHU2750 (Prokaryotes > Bacteria > Alphaproteobacteria > Neorhizobium)
The steps and any description are KEGG's general ones. This genome's genes are matched to them by orthology.

Interactions and regulation (reference wiring, genes placed by orthology)
  prtC/NCHU2750_01560 [prtC] inhibits LL-37.
  acrA binds acrB.
  lpxA activates KDO2-lipid A.

Genes
  eptA (NCHU2750_41830): lipid A ethanolaminephosphotransferase [K03760; EC 2.7.8.43]
  prtC (NCHU2750_14210): serralysin [K01406; EC 3.4.24.40]
  NCHU2750_01560: calcium-binding protein [K01406; EC 3.4.24.40]
  NCHU2750_51330: N-acetylmuramoyl-L-alanine amidase [K01448; EC 3.5.1.28]
  NCHU2750_13490: N-acetylmuramoyl-L-alanine amidase [K01448; EC 3.5.1.28]
  degP (NCHU2750_08570): serine protease Do [K04771; EC 3.4.21.107]
  degP (NCHU2750_20570): serine protease Do [K04771; EC 3.4.21.107]
  acrA (NCHU2750_48980): membrane fusion protein, multidrug efflux system [K03585]
  acrA (NCHU2750_20690): membrane fusion protein, multidrug efflux system [K03585]
  acrA (NCHU2750_36220): membrane fusion protein, multidrug efflux system [K03585]
  acrA (NCHU2750_46970): membrane fusion protein, multidrug efflux system [K03585]
  acrB (NCHU2750_48970): multidrug efflux pump [K18138]
  acrB (NCHU2750_20700): multidrug efflux pump [K18138]
  acrB (NCHU2750_36230): multidrug efflux pump [K18138]
  acrB (NCHU2750_46980): multidrug efflux pump [K18138]
  lpxA (NCHU2750_20070): UDP-N-acetylglucosamine acyltransferase [K00677; EC 2.3.1.129]
  mprF (NCHU2750_35710): phosphatidylglycerol lysyltransferase [K14205; EC 2.3.2.3]

This pathway is Cationic antimicrobial peptide (CAMP) resistance - Neorhizobium sp. NCHU2750.
KEGG pathway nen01503
Class: Human Diseases > Drug resistance: antimicrobial

Cationic antimicrobial peptides (CAMPs) play an important role in host defense against microbial infection and are key components of the innate immune response. These are found among all classes of life ranging from prokaryotes to humans. In addition to the natural peptides, thousands of synthetic variants have been produced. CAMPs weaken the integrity of the bacterial inner and outer membranes and subsequently kill bacterial cells. On the other hand, bacteria have developed a number of mechanisms against CAMPs. These resistance mechanisms include decreased affinity to CAMPs by substitution of anionic cell surface constituents with cationic molecules; biosynthesis and crosslinking of cell envelope components; external trapping mechanisms that bind or neutralize the CAMPs by direct secretion of proteins, or the release of CAMPs binding molecules from the host cell surface; membrane efflux pumps; and production of peptidases.
